AGORA2 Escherichia coli P0304816 2: Alanine and aspartate metabolism
Organism: Escherichia coli P0304816 2
10 reactions and 13 genes.

reaction | equation | compartment | EC | gene rule | PMID
Alanine Racemase | L-alanine ⇌ D-alanine | cytosol | 5.1.1.1 | 1116178.3.1724.peg or 1116178.3.4709.peg | -
D-alanine--D-alanine ligase (EC 6.3.2.4) | 2 D-alanine + ATP → ADP + D-Alanyl-D-alanine + H+ + phosphate | cytosol | 6.3.2.4 | - | -
D-Amino acid dehydrogenase | D-alanine + FAD + H2O → FADH2 + Ammonium + Pyruvate | cytosol | 1.4.99.1 | ECP03048162_RS08980 | -
Argininosuccinate Lyase | N(omega)-(L-Arginino)succinate ⇌ L-arginine + Fumarate | cytosol | 4.3.2.1 | 1116178.3.1684_25.peg or 1116178.3.4613_26.peg | -
Argininosuccinate Synthase | L-aspartate + ATP + L-citrulline → AMP + N(omega)-(L-Arginino)succinate + H+ + Diphosphate | cytosol | 6.3.4.5 | 1116178.3.3862_23.peg | -
Asparagine Synthase (Glutamine-Hydrolysing) | L-aspartate + ATP + L-glutamine + H2O → AMP + L-asparagine + L-glutamate + H+ + Diphosphate | cytosol | 6.3.5.4 | 1116178.3.1087_11.peg | -
L-Asparagine Amidohydrolase / Cyanoamino Acid Metabolism / Nitrogen Metabolism Ec:3.5.1.1 Ec:3.5.1.38 | L-asparagine + H2O → L-aspartate + Ammonium | cytosol | 3.5.1.38 | 1116178.3.2254_16.peg or 1116178.3.3626_15.peg | -
asparagine synthetase | L-aspartate + ATP + Ammonium → AMP + L-asparagine + H+ + Diphosphate | cytosol | 6.3.1.1 | 1116178.3.4409.peg | -
L-aspartase | L-aspartate → Fumarate + Ammonium | cytosol | 4.3.1.1 | ECP03048162_RS24675 | -
Aspartate Transaminase | 2-Oxoglutarate + L-aspartate ⇌ L-glutamate + Oxaloacetate | cytosol | 2.6.1.1 | 1116178.3.1382.peg or 1116178.3.5086.peg | -